Path2Models BMID000000141632: Aminobenzoate degradation
Organism: Vibrio fischeri (strain ATCC 700601 / ES114)
4 reactions and 13 genes.
The model assigns no subsystems; reactions are grouped by the KEGG pathway of their KEGG reaction, so a group may be only a fragment of its pathway. Arrows are two-way because the pipeline did not curate directions.

- H2O + crotonoyl-CoA(4-) <-> (S)-3-hydroxybutanoyl-CoA(4-) in the intracellular. (S)-3-Hydroxybutanoyl-CoA hydro-lyase (EC 4.2.1.-, 4.2.1.116, 4.2.1.17, 4.2.1.55), encoded by fadB or fadJ or MetaCyc_GIWP_25_MONOMER.
- CoA + 3-hydroxy-5- oxohexanoyl-CoA <-> acetyl-CoA(4-) + (S)-3-hydroxybutanoyl-CoA(4-) in the intracellular. R07833 (EC 2.3.1.-), encoded by VF_RS00505 or VF_RS00980 or VF_RS05105 or VF_RS06845 or VF_RS07945 or VF_RS14070 or VF_RS16610 or VF_RS16735.
- H2O + Benzoyl phosphate <-> 2 H(+) + benzoate + phosphate in the intracellular. Benzoyl phosphate phosphohydrolase (EC 3.6.1.7), encoded by yccX.
- H(+) + phenol + dioxygen + NADPH <-> catechol + H2O + NADP(+) in the intracellular. phenol,NADPH:oxogen oxidoreductase (2-hydroxylating) (EC 1.14.13.7), encoded by MetaCyc_GIWP_61_MONOMER.

Genes: fadB, fadJ, MetaCyc_GIWP_25_MONOMER, yccX, VF_RS00505, VF_RS00980, VF_RS05105, VF_RS06845, VF_RS07945, VF_RS14070, VF_RS16610, VF_RS16735, MetaCyc_GIWP_61_MONOMER